One subsystem of AGORA2 Staphylococcus aureus M1244, a genome-scale metabolic model of Staphylococcus aureus M1244, version 2.01: 74 reactions and 33 genes.

1. CDP-glycerol polyglycerophosphate glycerophosphotransferase
   N-Acetyl-beta-D-mannosaminyl-1,4-N-acetyl-D- glucosaminyldiphosphoundecaprenol + 45 CDPglycerol ⇌ 45 CMP + 45 proton + Prenol-45n teichoic acid  (cytosol)
   Genes: unknown gene and WWE_RS11770

2. D-alanine-polyphosphoribitol ligase
   45 D-alanine + 45 ATP + Prenol-45n teichoic acid → 45 AMP + 45 Water + 45 Diphosphate + Prenol-45n teichoic acid-alanine substituted  (cytosol)
   Genes: WWE_RS13120 and WWE_RS13125 and WWE_RS13130 and WWE_RS13115

3. Teichoic acid D-alanine substituted export
   Peptidoglycan polymer (n-1 subunits) + Prenol-45n teichoic acid-alanine substituted ⇌ glycerol teichoic acid (n=45), linked, D-ala substituted + Undecaprenyl phosphate  (cytosol)
   Genes: (WWE_RS18200 or WWE_RS11760) and (WWE_RS18195 or WWE_RS11765)

4. UDP-N-acetylglucosamine:undecaprenylphosphate N-acetylglucosamine -1-phosphate transferase, EC 2.7.8.33
   UDP-N-acetyl-alpha-D-glucosamine(2-) + Undecaprenyl phosphate → UMP + Undecaprenyl diphospho N-acetyl-glucosamine  (cytosol)
   Genes: WWE_RS12300

5. Minor teichoic acid synthesis (n=30)
   Water + 30 UDP-N-acetyl-D-galactosamine(2-) + 30 UDPglucose ⇌ minor teichoic acid (acetylgalactosamine glucose phosphate, n=30) + 30 UDP + 30 UMP  (cytosol)

6. teichuronic acid n=45 unlinked GalNAc-GlcA repeated
   45 UDP-N-acetyl-D-galactosamine(2-) + 45 UDP-D-glucuronate ⇌ 45 proton + teichuronic acid (GlcA + GalNac, 45 repeating unit) + 45 UDP + 45 UMP  (cytosol)
   Genes: unknown gene and WWE_RS04565 and unknown genes

7. phospho-N-acetylmuramoyl-pentapeptide-transferase (gamma-glutamate), EC 2.7.8.13
   UDP-N-acetylmuramoyl-L-alanyl-gamma-D-glutamyl-L-lysyl-D-alanyl-D-alanine + Undecaprenyl phosphate → Undecaprenyl-diphospho-N-acetylmuramoyl-L-alanyl-gamma-D-glutamyl-L-lysyl-D-alanyl-D-alanine + UMP  (cytosol)
   Genes: WWE_RS14440

8. UDP-N-acetylglucosamine-N-acetylmuramyl-(pentapeptide)pyrophosphoryl-undecaprenol N-acetylglucosamine transferase, EC 2.4.1.227
   Undecaprenyl-diphospho-N-acetylmuramoyl-L-alanyl-gamma-D-glutamyl-L-lysyl-D-alanyl-D-alanine + UDP-N-acetyl-alpha-D-glucosamine(2-) → proton + Undecaprenyl-diphospho-N-acetylmuramoyl-(N-acetylglucosamine)-L-alanyl-gamma-D-glutamyl-L-lysyl-D-alanyl-D-alanine + UDP  (cytosol)
   Genes: WWE_RS15870

9. glutamine synthetase (uaaGgla), EC 6.3.1.2
   ATP + Ammonium + Undecaprenyl-diphospho-N-acetylmuramoyl-(N-acetylglucosamine)-L-alanyl-gamma-D-glutamyl-L-lysyl-D-alanyl-D-alanine → ADP + proton + hydrogenphosphate + Undecaprenyl-diphospho-N-acetylmuramoyl-(N-acetylglucosamine)-L-alanyl-D-isoglutaminyl-L-lysyl-D-alanyl-D-alanine  (cytosol)
   Genes: WWE_RS15330

10. phospho-N-acetylmuramoyl-pentapeptide-transferase (meso-2,6-diaminopimelate), EC 2.7.8.13
   Undecaprenyl phosphate + UDP-N-acetylmuramoyl-L-alanyl-D-glutamyl-meso-2,6-diaminopimeloyl-D-alanyl-D-alanine → Undecaprenyl-diphospho-N-acetylmuramoyl-L-alanyl-D-glutamyl-meso-2,6-diaminopimeloyl-D-alanyl-D-alanine + UMP  (cytosol)
   Genes: WWE_RS14440

11. UDP-N-acetylglucosamine-N-acetylmuramyl-(pentapeptide)pyrophosphoryl-undecaprenol N-acetylglucosamine transferase, EC 2.4.1.227
   UDP-N-acetyl-alpha-D-glucosamine(2-) + Undecaprenyl-diphospho-N-acetylmuramoyl-L-alanyl-D-glutamyl-meso-2,6-diaminopimeloyl-D-alanyl-D-alanine → proton + Undecaprenyl-diphospho-N-acetylmuramoyl-(N-acetylglucosamine)-L-ala-D-glu-meso-2,6-diaminopimeloyl-D-ala-D-ala + UDP  (cytosol)
   Genes: WWE_RS15870

12. glutamine synthetase (uaagmda), EC 6.3.1.2
   ATP + Ammonium + Undecaprenyl-diphospho-N-acetylmuramoyl-(N-acetylglucosamine)-L-ala-D-glu-meso-2,6-diaminopimeloyl-D-ala-D-ala → ADP + proton + hydrogenphosphate + Undecaprenyl-diphospho-N-acetylmuramoyl-(N-acetylglucosamine)-L-alanyl-D-glutaminyl-meso-2,6-diaminopimeloyl-D-alanyl-D-alanine  (cytosol)
   Genes: WWE_RS15330

13. Peptidoglycan subunit synthesis
   Peptidoglycan polymer (n-1 subunits) + proton + Undecaprenyl-diphospho-N-acetylmuramoyl-(N-acetylglucosamine)-L-ala-D-glu-meso-2,6-diaminopimeloyl-D-ala-D-ala → Peptidoglycan polymer (n subunits) + Carbon dioxide + Undecaprenyl diphosphate  (cytosol)
   Genes: WWE_RS17340 or WWE_RS16020

14. undecaprenyl-diphosphatase, EC 3.6.1.27
   Water + Undecaprenyl diphosphate → proton + hydrogenphosphate + Undecaprenyl phosphate  (cytosol)
   Genes: WWE_RS10000 or WWE_RS11985

15. Teichoic acid glucose substituted export
   Peptidoglycan polymer (n-1 subunits) + Prenol-45n teichoic acid-glucose substituted ⇌ glycerol teichoic acid (n=45), linked, glucose substituted + Undecaprenyl phosphate  (cytosol)
   Genes: (WWE_RS11760 or WWE_RS18200) and (WWE_RS11765 or WWE_RS18195)

16. Teichoic acid unsubstituted export
   Peptidoglycan polymer (n-1 subunits) + Prenol-45n teichoic acid ⇌ glycerol teichoic acid (n=45), linked, unsubstituted + Undecaprenyl phosphate  (cytosol)
   Genes: (WWE_RS18200 or WWE_RS11760) and (WWE_RS18195 or WWE_RS11765)

17. Polyglycerol-phosphate alpha-glucosyltransferase
   Prenol-45n teichoic acid + 45 UDPglucose ⇌ 45 proton + Prenol-45n teichoic acid-glucose substituted + 45 UDP  (cytosol)
   Genes: WWE_RS11415 or WWE_RS18800 or WWE_RS11410

18. glucosamine-1-phosphate N-acetyltransferase, EC 2.3.1.157
   Acetyl-CoA + D-Glucosamine 1-phosphate → N-Acetyl-D-glucosamine 1-phosphate + Coenzyme A + proton  (cytosol)
   Genes: 1169270.3.474_5_4.peg

19. glutamine synthetase (uaaAgld), EC 6.3.1.2
   ATP + Ammonium + Undecaprenyl-diphospho-N-acetylmuramoyl-(N-acetylglucosamine)-L-alanyl-D-glutamyl-L-lysyl-D-alanyl-D-alanine → ADP + proton + hydrogenphosphate + Undecaprenyl-diphospho-N-acetylmuramoyl-(N-acetylglucosamine)-L-alanyl-D-glutaminyl-L-lysyl-D-alanyl-D-alanine  (cytosol)
   Genes: WWE_RS15330

20. Hexadecanoyl(palmitoyl)-glycerol-3-phosphate O-acyltransferase
   Glycerol 3-phosphate + fa6coa,Iso-C16:0 CoA Isohexadecanoyl-CoA ⇌ 1-hexadecanoyl-sn-glycerol 3-phosphate + Coenzyme A  (cytosol)
   Genes: WWE_RS15555 and WWE_RS14670

21. isoheptadecanoyl-UDP-glucosyltransferase (monoglucosyl)
   1,2-Diisoheptadecanoyl-sn-glycerol + UDPglucose ⇌ proton + Monoglucosyl-1,2 diisoheptadecanoylglycerol + UDP  (cytosol)
   Genes: WWE_RS13530

22. isoheptadecanoyl-UDP-glucosyltransferase (diglucosyl)
   Monoglucosyl-1,2 diisoheptadecanoylglycerol + UDPglucose ⇌ Diglucosyl-1,2 diisoheptadecanoylglycerol + proton + UDP  (cytosol)
   Genes: WWE_RS13530

23. isoheptadecanoyl-lipoteichoic acid synthesis (n=24), linked, unsubstituted, EC 2.7.8.12
   24 CDPglycerol + Diglucosyl-1,2 diisoheptadecanoylglycerol ⇌ 24 CMP + 24 proton + Isoheptadecanoyllipoteichoic acid (n=24), linked, unsubstituted  (cytosol)

24. Isoheptadecanoyl-lipoteichoic acid synthesis n=24 linked glucose substituted
   Isoheptadecanoyllipoteichoic acid (n=24), linked, unsubstituted + 24 UDPglucose ⇌ 24 proton + Isoheptadecanoyllipoteichoic acid (n=24), linked, glucose substituted + 24 UDP  (cytosol)
   Genes: WWE_RS18800 or WWE_RS11415 or WWE_RS11410

25. Isoheptadecanoyl-lipoteichoic acid synthesis n=24 unlinked D-alanine substituted
   24 D-alanine + 24 ATP + Isoheptadecanoyllipoteichoic acid (n=24), linked, unsubstituted → 24 AMP + 24 Water + Isoheptadecanoyllipoteichoic acid (n=24), linked, D-alanine substituted + 24 Diphosphate  (cytosol)
   Genes: WWE_RS13130

26. isoheptadecanoyl-lipoteichoic acid synthesis (n=24), linked, N-acetylglucosamine substituted, EC 2.7.8.-
   Isoheptadecanoyllipoteichoic acid (n=24), linked, unsubstituted + 24 UDP-N-acetyl-alpha-D-glucosamine(2-) ⇌ 24 proton + Isoheptadecanoyllipoteichoic acid (n=24), linked, N-acetyl-D-glucosamine + 24 UDP  (cytosol)
   Genes: WWE_RS12300

27. isopentadecanoyl-UDP-glucosyltransferase (monoglucosyl)
   1,2-Diisopentadecanoyl-sn-glycerol + UDPglucose ⇌ proton + Monoglucosyl-1,2 diisopentadecanoylglycerol + UDP  (cytosol)
   Genes: WWE_RS13530

28. isopentadecanoyl-UDP-glucosyltransferase (diglucosyl)
   Monoglucosyl-1,2 diisopentadecanoylglycerol + UDPglucose ⇌ Diglucosyl-1,2 diisopentadecanoylglycerol + proton + UDP  (cytosol)
   Genes: WWE_RS13530

29. isotetradecanoyl-UDP-glucosyltransferase (monoglucosyl)
   1,2-Diisotetradecanoyl-sn-glycerol + UDPglucose ⇌ proton + Monoglucosyl-1,2 diisotetradecanoylglycerol + UDP  (cytosol)
   Genes: WWE_RS13530

30. isotetradecanoyl-UDP-glucosyltransferase (diglucosyl)
   Monoglucosyl-1,2 diisotetradecanoylglycerol + UDPglucose ⇌ Diglucosyl-1,2 diisotetradecanoylglycerol + proton + UDP  (cytosol)
   Genes: WWE_RS13530

31. isohexadecanoyl-UDP-glucosyltransferase (monoglucosyl)
   1,2-Diisohexadecanoyl-sn-glycerol + UDPglucose ⇌ proton + Monoglucosyl-1,2 diisohexadecanoylglycerol + UDP  (cytosol)
   Genes: WWE_RS13530

32. isohexadecanoyl-UDP-glucosyltransferase (diglucosyl)
   Monoglucosyl-1,2 diisohexadecanoylglycerol + UDPglucose ⇌ Diglucosyl-1,2 diisohexadecanoylglycerol + proton + UDP  (cytosol)
   Genes: WWE_RS13530

33. Myristoyl-UDP-glucosyltransferase monoglucosyl
   1,2-Diacyl-sn-glycerol (ditetradecanoyl, n-C14:0) + UDPglucose ⇌ proton + Monoglucosyl-1,2 dimyristoylglycerol + UDP  (cytosol)
   Genes: WWE_RS13530

34. Myristoyl-UDP-glucosyltransferase diglucosyl
   Monoglucosyl-1,2 dimyristoylglycerol + UDPglucose ⇌ Diglucosyl-1,2 dimyristoylglycerol + proton + UDP  (cytosol)
   Genes: WWE_RS13530

35. phosphoglucosamine mutase, EC 5.4.2.10
   D-Glucosamine 1-phosphate ⇌ D-Glucosamine 6-phosphate  (cytosol)
   Genes: 1169270.3.2164_3.peg or 1169270.3.2494_3.peg

36. Palmitoyl-UDP-glucosyltransferase monoglucosyl
   1,2-Diacyl-sn-glycerol (dihexadecanoyl, n-C16:0) + UDPglucose ⇌ proton + Monoglucosyl-1,2 dipalmitoylglycerol + UDP  (cytosol)
   Genes: WWE_RS13530

37. Palmitoyl-UDP-glucosyltransferase diglucosyl
   Monoglucosyl-1,2 dipalmitoylglycerol + UDPglucose ⇌ Diglucosyl-1,2 dipalmitoylglycerol + proton + UDP  (cytosol)
   Genes: WWE_RS13530

38. Stearoyl-glycerol-3-phosphate O-acyltransferase
   Glycerol 3-phosphate + Stearoyl-CoA (n-C18:0CoA) → 1-octadecanoyl-sn-glycerol 3-phosphate + Coenzyme A  (cytosol)
   Genes: WWE_RS15555 and WWE_RS14670

39. Stearoyl-UDP-glucosyltransferase monoglucosyl
   1,2-Diacyl-sn-glycerol (dioctadecanoyl, n-C18:0) + UDPglucose → proton + Monoglucosyl-1,2 distearoylglycerol + UDP  (cytosol)
   Genes: WWE_RS13530

40. Stearoyl-UDP-glucosyltransferase diglucosyl
   Monoglucosyl-1,2 distearoylglycerol + UDPglucose → Diglucosyl-1,2 distearoylglycerol + proton + UDP  (cytosol)
   Genes: WWE_RS13530

41. stearoyl-lipoteichoic acid synthesis (n=24), linked, unsubstituted, EC 2.7.8.12
   24 CDPglycerol + Diglucosyl-1,2 distearoylglycerol ⇌ 24 CMP + 24 proton + Stearoyllipoteichoic acid (n=24), linked, unsubstituted  (cytosol)

42. Stearoyl-lipoteichoic acsd synthesis n=24 linked glucose substituted
   Stearoyllipoteichoic acid (n=24), linked, unsubstituted + 24 UDPglucose ⇌ 24 proton + Stearoyllipoteichoic acid (n=24), linked, glucose substituted + 24 UDP  (cytosol)
   Genes: WWE_RS18800 or WWE_RS11415 or WWE_RS11410

43. Stearoyl-lipoteichoic acid synthesis n=24 unlinked D-alanine substituted
   24 D-alanine + 24 ATP + Stearoyllipoteichoic acid (n=24), linked, unsubstituted → 24 AMP + 24 Water + 24 Diphosphate + Stearoyllipoteichoic acid (n=24), linked, D-alanine substituted  (cytosol)
   Genes: WWE_RS13130

44. stearoyl-lipoteichoic acid synthesis (n=24), linked, N-acetylglucosamine substituted, EC 2.7.8.-
   Stearoyllipoteichoic acid (n=24), linked, unsubstituted + 24 UDP-N-acetyl-alpha-D-glucosamine(2-) ⇌ 24 proton + Stearoyllipoteichoic acid (n=24), linked, N-acetyl-D-glucosamine + 24 UDP  (cytosol)
   Genes: WWE_RS12300

45. Tetradecanoyl-CoA(myristoyl)-glycerol-3-phosphate O-acyltransferase
   Glycerol 3-phosphate + Tetradecanoyl-CoA (n-C14:0CoA) ⇌ 1-tetradecanoyl-sn-glycerol 3-phosphate + Coenzyme A  (cytosol)
   Genes: WWE_RS14670 and WWE_RS15555

46. anteisoheptadecanoyl-lipoteichoic acid synthesis (n=24), linked, unsubstituted, EC 2.7.8.12
   24 CDPglycerol + Diglucosyl-1,2 dianteisoheptadecanoylglycerol ⇌ Anteisoheptadecanoyllipoteichoic acid (n=24), linked, unsubstituted + 24 CMP + 24 proton  (cytosol)

47. Anteisoheptadecanoyl-lipoteichoic acid synthesis n=24 linked glucose substituted
   Anteisoheptadecanoyllipoteichoic acid (n=24), linked, unsubstituted + 24 UDPglucose ⇌ Anteisoheptadecanoyllipoteichoic acid (n=24), linked, glucose substituted + 24 proton + 24 UDP  (cytosol)
   Genes: WWE_RS18800 or WWE_RS11415 or WWE_RS11410

48. Anteisoheptadecanoyl-lipoteichoic acid synthesis n=24 unlinked D-alanine substituted
   Anteisoheptadecanoyllipoteichoic acid (n=24), linked, unsubstituted + 24 D-alanine + 24 ATP → Anteisoheptadecanoyllipoteichoic acid (n=24), linked, D-alanine substituted + 24 AMP + 24 Water + 24 Diphosphate  (cytosol)
   Genes: WWE_RS13130

49. anteisoheptadecanoyl-lipoteichoic acid synthesis (n=24), linked, N-acetylglucosamine substituted, EC 2.7.8.-
   Anteisoheptadecanoyllipoteichoic acid (n=24), linked, unsubstituted + 24 UDP-N-acetyl-alpha-D-glucosamine(2-) ⇌ Anteisoheptadecanoyllipoteichoic acid (n=24), linked, N-acetyl-D-glucosamine + 24 proton + 24 UDP  (cytosol)
   Genes: WWE_RS12300

50. Myristoyl-lipoteichoic acid synthesis n=24 linked glucose substituted
   Myristoyllipoteichoic acid (n=24), linked, unsubstituted + 24 UDPglucose ⇌ 24 proton + Myristoyllipoteichoic acid (n=24), linked, glucose substituted + 24 UDP  (cytosol)
   Genes: WWE_RS18800 or WWE_RS11415 or WWE_RS11410

51. Palmitoyl-lipoteichoic acid synthesis n=24 linked glucose substituted
   Palmitoyllipoteichoic acid (n=24), linked, unsubstituted + 24 UDPglucose ⇌ 24 proton + Palmitoyllipoteichoic acid (n=24), linked, glucose substituted + 24 UDP  (cytosol)
   Genes: WWE_RS11410 or WWE_RS18800 or WWE_RS11415

52. Anteisopentadecanoyl-lipoteichoic acid synthesis n=24 linked glucose substituted
   Anteisopentadecanoyllipoteichoic acid (n=24), linked, unsubstituted + 24 UDPglucose ⇌ Anteisopentadecanoyllipoteichoic acid (n=24), linked, glucose substituted + 24 proton + 24 UDP  (cytosol)
   Genes: WWE_RS11410 or WWE_RS18800 or WWE_RS11415

53. Isotetradecanoyl-lipoteichoic acid synthesis n=24 linked glucose substituted
   Isotetradecanoyllipoteichoic acid (n=24), linked, unsubstituted + 24 UDPglucose ⇌ 24 proton + Isotetradecanoyllipoteichoic acid (n=24), linked, glucose substituted + 24 UDP  (cytosol)
   Genes: WWE_RS11410 or WWE_RS18800 or WWE_RS11415

54. Isopentadecanoyl-lipoteichoic acid synthesis n=24 linked glucose substituted
   Isopentadecanoyllipoteichoic acid (n=24), linked, unsubstituted + 24 UDPglucose ⇌ 24 proton + Isopentadecanoyllipoteichoic acid (n=24), linked, glucose substituted + 24 UDP  (cytosol)
   Genes: WWE_RS11415 or WWE_RS18800 or WWE_RS11410

55. Isohexadecanoyl-lipoteichoic acid synthesis n=24 linked glucose substituted
   Isohexadecanoyllipoteichoic acid (n=24), linked, unsubstituted + 24 UDPglucose ⇌ 24 proton + Isohexadecanoyllipoteichoic acid (n=24), linked, glucose substituted + 24 UDP  (cytosol)
   Genes: WWE_RS18800 or WWE_RS11415 or WWE_RS11410

56. Myristoyl-lipoteichoic acid synthesis n=24 unlinked D-alanine substituted
   24 D-alanine + 24 ATP + Myristoyllipoteichoic acid (n=24), linked, unsubstituted → 24 AMP + 24 Water + Myristoyllipoteichoic acid (n=24), linked, D-alanine substituted + 24 Diphosphate  (cytosol)
   Genes: WWE_RS13130

57. Palmitoyl-lipoteichoic acid synthesis n=24 unlinked D-alanine substituted
   24 D-alanine + 24 ATP + Palmitoyllipoteichoic acid (n=24), linked, unsubstituted → 24 AMP + 24 Water + Palmitoyllipoteichoic acid (n=24), linked, D-alanine substituted + 24 Diphosphate  (cytosol)
   Genes: WWE_RS13130

58. Anteisopentadecanoyl-lipoteichoic acid synthesis n=24 unlinked D-alanine substituted
   Anteisopentadecanoyllipoteichoic acid (n=24), linked, unsubstituted + 24 D-alanine + 24 ATP → Anteisopentadecanoyllipoteichoic acid (n=24), linked, D-alanine substituted + 24 AMP + 24 Water + 24 Diphosphate  (cytosol)
   Genes: WWE_RS13130

59. Isotetradecanoyl-lipoteichoic acid synthesis n=24 unlinked D-alanine substituted
   24 D-alanine + 24 ATP + Isotetradecanoyllipoteichoic acid (n=24), linked, unsubstituted → 24 AMP + 24 Water + Isotetradecanoyllipoteichoic acid (n=24), linked, D-alanine substituted + 24 Diphosphate  (cytosol)
   Genes: WWE_RS13130

60. Isopentadecanoyl-lipoteichoic acid synthesis n=24 unlinked D-alanine substituted
   24 D-alanine + 24 ATP + Isopentadecanoyllipoteichoic acid (n=24), linked, unsubstituted → 24 AMP + 24 Water + Isopentadecanoyllipoteichoic acid (n=24), linked, D-alanine substituted + 24 Diphosphate  (cytosol)
   Genes: WWE_RS13130

61. Isohexadecanoyl-lipoteichoic acid synthesis n=24 unlinked D-alanine substituted
   24 D-alanine + 24 ATP + Isohexadecanoyllipoteichoic acid (n=24), linked, unsubstituted → 24 AMP + 24 Water + Isohexadecanoyllipoteichoic acid (n=24), linked, D-alanine substituted + 24 Diphosphate  (cytosol)
   Genes: WWE_RS13130

62. myristoyl-lipoteichoic acid synthesis (n=24), linked, N-acetylglucosamine substituted, EC 2.7.8.-
   Myristoyllipoteichoic acid (n=24), linked, unsubstituted + 24 UDP-N-acetyl-alpha-D-glucosamine(2-) ⇌ 24 proton + Myristoyllipoteichoic acid (n=24), linked, N-acetyl-D-glucosamine + 24 UDP  (cytosol)
   Genes: WWE_RS12300

63. palmitoyl-lipoteichoic acid synthesis (n=24), linked, N-acetylglucosamine substituted, EC 2.7.8.-
   Palmitoyllipoteichoic acid (n=24), linked, unsubstituted + 24 UDP-N-acetyl-alpha-D-glucosamine(2-) ⇌ 24 proton + Palmitoyllipoteichoic acid (n=24), linked, N-acetyl-D-glucosamine + 24 UDP  (cytosol)
   Genes: WWE_RS12300

64. anteisopentadecanoyl-lipoteichoic acid synthesis (n=24), linked, N-acetylglucosamine substituted, EC 2.7.8.-
   Anteisopentadecanoyllipoteichoic acid (n=24), linked, unsubstituted + 24 UDP-N-acetyl-alpha-D-glucosamine(2-) ⇌ Anteisopentadecanoyllipoteichoic acid (n=24), linked, N-acetyl-D-glucosamine + 24 proton + 24 UDP  (cytosol)
   Genes: WWE_RS12300

65. isotetradecanoyl-lipoteichoic acid synthesis (n=24), linked, N-acetylglucosamine substituted, EC 2.7.8.-
   Isotetradecanoyllipoteichoic acid (n=24), linked, unsubstituted + 24 UDP-N-acetyl-alpha-D-glucosamine(2-) ⇌ 24 proton + Isotetradecanoyllipoteichoic acid (n=24), linked, N-acetyl-D-glucosamine + 24 UDP  (cytosol)
   Genes: WWE_RS12300

66. isopentadecanoyl-lipoteichoic acid synthesis (n=24), linked, N-acetylglucosamine substituted, EC 2.7.8.-
   Isopentadecanoyllipoteichoic acid (n=24), linked, unsubstituted + 24 UDP-N-acetyl-alpha-D-glucosamine(2-) ⇌ 24 proton + Isopentadecanoyllipoteichoic acid (n=24), linked, N-acetyl-D-glucosamine + 24 UDP  (cytosol)
   Genes: WWE_RS12300

67. isohexadecanoyl-lipoteichoic acid synthesis (n=24), linked, N-acetylglucosamine substituted, EC 2.7.8.-
   Isohexadecanoyllipoteichoic acid (n=24), linked, unsubstituted + 24 UDP-N-acetyl-alpha-D-glucosamine(2-) ⇌ 24 proton + Isohexadecanoyllipoteichoic acid (n=24), linked, N-acetyl-D-glucosamine + 24 UDP  (cytosol)
   Genes: WWE_RS12300

68. UDP-N-acetylenolpyruvoylglucosamine reductase, EC 1.1.1.158
   proton + Nicotinamide adenine dinucleotide phosphate - reduced + UDP-N-acetyl-3-O-(1-carboxyvinyl)-D-glucosamine → Nicotinamide adenine dinucleotide phosphate + UDP-N-acetylmuramate  (cytosol)
   Genes: WWE_RS12255

69. UDP-N-acetylmuramoyl-L-alanine synthetase, EC 6.3.2.8
   L-alanine + ATP + UDP-N-acetylmuramate → ADP + proton + hydrogenphosphate + UDP-N-acetylmuramoyl-L-alanine  (cytosol)
   Genes: WWE_RS17390

70. UDP-N-acetylmuramoyl-L-alanyl-D-glutamate synthetase, EC 6.3.2.9
   ATP + D-Glutamate + UDP-N-acetylmuramoyl-L-alanine → ADP + proton + hydrogenphosphate + UDP-N-acetylmuramoyl-L-alanyl-D-glutamate  (cytosol)
   Genes: WWE_RS14445

71. UDP-N-acetylmuramoyl-L-alanyl-D-glutamyl-meso-2,6-diaminopimelate synthetase, EC 6.3.2.13
   meso-2,6-Diaminoheptanedioate + ATP + UDP-N-acetylmuramoyl-L-alanyl-D-glutamate → ADP + proton + hydrogenphosphate + UDP-N-acetylmuramoyl-L-alanyl-D-gamma-glutamyl-meso-2,6-diaminopimelate  (cytosol)

72. UDP-N-acetylmuramoyl-L-alanyl-D-glutamyl-meso-2,6-diaminopimeloyl-D-alanyl-D-alanine synthetase, EC 6.3.2.15
   D-Alanyl-D-alanine + ATP + UDP-N-acetylmuramoyl-L-alanyl-D-gamma-glutamyl-meso-2,6-diaminopimelate → ADP + proton + hydrogenphosphate + UDP-N-acetylmuramoyl-L-alanyl-D-glutamyl-meso-2,6-diaminopimeloyl-D-alanyl-D-alanine  (cytosol)

73. Undecaprenyl diphosphate synthase, EC 2.5.1.31
   Farnesyl diphosphate + 8 Isopentenyl diphosphate → 8 Diphosphate + Undecaprenyl diphosphate  (cytosol)
   Genes: WWE_RS15090

74. URFGTT, EC 2.1.1.-
   2-Octaprenyl-6-methoxy-1,4-benzoquinone + S-Adenosyl-L-methionine → 2-Octaprenyl-3-methyl-6-methoxy-1,4-benzoquinone + S-Adenosyl-L-homocysteine + proton  (cytosol)
   Genes: 1169270.3.1499_13.peg or 1169270.3.202_13.peg

Subsystem: Cell wall biosynthesis